Methane metabolism in Rickettsia canadensis str. CA410
Subsystem of Path2Models BMID000000140360, a genome-scale metabolic model of Rickettsia canadensis str. CA410. It holds 5 reactions and 7 genes.
The model assigns no subsystems; reactions are grouped by the KEGG pathway of their KEGG reaction, so a group may be only a fragment of its pathway. Arrows are two-way because the pipeline did not curate directions.

1. (S)-malate:NAD+ oxidoreductase (MNXR3464_i), EC 1.1.1.299, 1.1.1.37, 1.1.1.38
   H(+) + NADH(2-) + oxaloacetate ⇌ NAD(+) + (S)-malate  (intracellular)
   Genes: RCA_03215

2. pyruvate:ferredoxin 2-oxidoreductase (CoA-acetylating) (MNXR56605_i), EC 1.2.7.-, 1.2.7.1
   H(+) + CO(2) + reduced ferredoxin + acetyl-CoA(4-) ⇌ CoA + oxidized ferredoxin + pyruvate  (intracellular)
   Genes: RCA_01420 or RCA_01425 or RCA_02335 or RCA_02515 or RCA_04750

3. 5,10-Methylenetetrahydrofolate:glycine hydroxymethyltransferase (MNXR2619_i), EC 2.1.2.1
   (6R)-5,10-methylenetetrahydrofolate + H2O + glycine ⇌ L-serine + (6S)-5,6,7,8-tetrahydrofolate  (intracellular)
   Genes: RCA_04415

4. 5,10-methylenetetrahydromethanopterin:glycine hydroxymethyltransferase (MNXR18595_i), EC 2.1.2.-, 2.1.2.1
   H2O + glycine + 5,10-methylenetetrahydromethanopterin(3-) ⇌ L-serine + 5,6,7,8-tetrahydromethanopterin(3-)  (intracellular)
   Genes: RCA_04415

5. L-Serine:glyoxylate aminotransferase (MNXR5465_i), EC 2.6.1.45
   L-serine + glyoxylate ⇌ glycine + 3-hydroxypyruvate  (intracellular)
   Genes: RCA_04415